457412.0 (lanl/friendlyNets): Valine, leucine and isoleucine biosynthesis
Organism: Ruminococcus sp. 5_1_39BFAA
10 reactions and 14 genes.
The model file names no subsystems; reactions are grouped by the subsystem or pathway that their identifiers have in BiGG, VMH, KEGG or MetaCyc, so a group may be only a fragment of its pathway.

1. acetyl-CoA:3-methyl-2-oxobutanoate C-acetyltransferase (thioester-hydrolysing, carboxymethyl-forming), EC 2.3.3.13, 4.1.3.12
   H2O + Acetyl-CoA + 3-Methyl-2-oxobutanoate => 2-Isopropylmalate + CoA + H+  (cytosol)
   Genes: EES78231.2

2. 2-Isopropylmalate hydro-lyase, EC 4.2.1.33
   2-Isopropylmalate <=> H2O + 2-Isopropylmaleate  (cytosol)
   Genes: ((EES75435.1 or EES75433.1) and (EES75434.1 or EES75432.1)) or EES75434.1 or EES75432.1 or EES75435.1 or EES75433.1

3. 3-Isopropylmalate hydro-lyase, EC 4.2.1.33
   3-Isopropylmalate <=> 2-Isopropylmaleate + H2O  (cytosol)
   Genes: ((EES75435.1 or EES75433.1) and (EES75434.1 or EES75432.1)) or EES75434.1 or EES75432.1 or EES75435.1 or EES75433.1

4. (R)-2,3-Dihydroxy-3-methylpentanoate:NADP+ oxidoreductase (isomerizing), EC 1.1.1.86
   2,3-Dihydroxy-3-methylvalerate + NADP <=> (R)-3-Hydroxy-3-methyl-2-oxopentanoate + NADPH + H+  (cytosol)
   Genes: EES77975.1

5. 3-Isopropylmalate:NAD+ oxidoreductase, EC 1.1.1.85
   NAD + 3-Isopropylmalate <=> 2-isopropyl-3-oxosuccinate + NADH + H+  (cytosol)
   Genes: EES78400.1

6. 2-Oxo-4-methyl-3-carboxypentanoate decarboxylation
   H+ + 2-isopropyl-3-oxosuccinate => CO2 + 4MOP  (cytosol)

7. (R)-2,3-Dihydroxy-3-methylpentanoate hydro-lyase, EC 4.2.1.9
   2,3-Dihydroxy-3-methylvalerate => H2O + 3MOP  (cytosol)
   Genes: EES77372.1 or EES78399.1

8. (2R,3S)-3-methylmalate:NAD+ oxidoreductase, EC 1.1.1.85
   NADH + CO2 + 2-Oxobutyrate <=> D-erythro-3-Methylmalate + NAD  (cytosol)
   Genes: EES78400.1

9. (R)-2,3-Dihydroxy-3-methylbutanoate:NADP+ oxidoreductase (isomerizing), EC 1.1.1.86
   NADP + 2,3-Dihydroxy-isovalerate <=> 2-Oxo-3-hydroxyisovalerate + NADPH + H+  (cytosol)
   Genes: EES77975.1

10. pyruvate:2-oxobutanoate acetaldehydetransferase (decarboxylating), EC 2.2.1.6
   Pyruvate + H+ + 2-Oxobutyrate => 2-Aceto-2-hydroxybutanoate + CO2  (cytosol)
   Genes: EES77976.1 or EES76398.1 or EES76401.1 or EES78398.1 or EES76397.1